A KEGG organism pathway
Organism: Brevundimonas sp. SGAir0440 (Prokaryotes > Bacteria > Alphaproteobacteria > Brevundimonas)
The steps and any description are KEGG's general ones. This genome's genes are matched to them by orthology.

Reaction sequence 1
1. L-Glutamate => N-Acetyl-L-glutamate. Acetyl-CoA + L-Glutamate <=> CoA + N-Acetyl-L-glutamate (R00259, EC 2.3.1.1). Catalysed by glutamate N-acetyltransferase / amino-acid N-acetyltransferase: argJ (E7T10_01795).
2. N-Acetyl-L-glutamate => N-Acetyl-L-glutamate 5-phosphate. ATP + N-Acetyl-L-glutamate <=> ADP + N-Acetyl-L-glutamate 5-phosphate (R02649, EC 2.7.2.8). Catalysed by acetylglutamate kinase: argB (E7T10_02365).
3. N-Acetyl-L-glutamate 5-phosphate => N-Acetyl-L-glutamate 5-semialdehyde. N-Acetyl-L-glutamate 5-semialdehyde + Orthophosphate + NADP+ <=> N-Acetyl-L-glutamate 5-phosphate + NADPH + H+ (R03443, EC 1.2.1.38). Catalysed by N-acetyl-gamma-glutamyl-phosphate reductase: argC (E7T10_09605).
4. N-Acetyl-L-glutamate 5-semialdehyde => N-Acetylornithine. N-Acetylornithine + 2-Oxoglutarate <=> N-Acetyl-L-glutamate 5-semialdehyde + L-Glutamate (R02283, EC 2.6.1.11). Catalysed by acetylornithine/N-succinyldiaminopimelate aminotransferase: E7T10_03745.
5. N-Acetylornithine <=> L-Ornithine. N-Acetylornithine + L-Glutamate <=> L-Ornithine + N-Acetyl-L-glutamate (R02282, EC 2.3.1.35). Catalysed by glutamate N-acetyltransferase / amino-acid N-acetyltransferase: argJ.

Reaction sequence 2
1. Carbamoyl phosphate + L-Ornithine => L-Citrulline. Carbamoyl phosphate + L-Ornithine <=> Orthophosphate + L-Citrulline (R01398, EC 2.1.3.3). Catalysed by ornithine carbamoyltransferase: argF (E7T10_03750).
2. L-Citrulline + L-Aspartate => N-(L-Arginino)succinate. ATP + L-Citrulline + L-Aspartate <=> AMP + Diphosphate + N-(L-Arginino)succinate (R01954, EC 6.3.4.5). Catalysed by argininosuccinate synthase: E7T10_01115.
3. N-(L-Arginino)succinate => L-Arginine + Fumarate. N-(L-Arginino)succinate <=> Fumarate + L-Arginine (R01086, EC 4.3.2.1). Catalysed by argininosuccinate lyase: argH (E7T10_02750).

Reaction sequence 3 (genes listed for only part of it)
1. Ammonia => L-Glutamine. ATP + L-Glutamate + Ammonia <=> ADP + Orthophosphate + L-Glutamine (R00253, EC 6.3.1.2). Catalysed by glutamine synthetase: glnA (E7T10_09705).
2. L-Glutamine => Carbamoyl phosphate. 2 ATP + L-Glutamine + HCO3- + H2O <=> 2 ADP + Orthophosphate + L-Glutamate + Carbamoyl phosphate (R00575, EC 6.3.5.5). Catalysed by carbamoyl-phosphate synthase large subunit: carB (E7T10_13935); carbamoyl-phosphate synthase small subunit: E7T10_14660.
3. Carbamoyl phosphate => L-Citrulline. Reaction R01398 (argF), as in step 1 of reaction sequence 2.
4. L-Citrulline => N-(L-Arginino)succinate. Reaction R01954 (E7T10_01115), as in step 2 of reaction sequence 2.
5. N-(L-Arginino)succinate => L-Arginine. Reaction R01086 (argH), as in step 3 of reaction sequence 2.
6. L-Arginine => CO2 + Ammonia. Reaction R13308. No gene is listed for this step.

Further reactions
L-Glutamate <=> Ammonia. L-Glutamate + NAD+ + H2O <=> 2-Oxoglutarate + Ammonia + NADH + H+ (R00243, EC 1.4.1.2). Catalysed by glutamate dehydrogenase: E7T10_01820.
L-Glutamine => Ammonia. L-Glutamine + H2O <=> L-Glutamate + Ammonia (R00256, EC 3.5.1.2, 6.3.5.5). Catalysed by carbamoyl-phosphate synthase large subunit: carB; carbamoyl-phosphate synthase small subunit: E7T10_14660; phosphoribosylformylglycinamidine synthase subunit PurQ / glutaminase: purQ (E7T10_13810).
2-Oxoglutarate => L-Glutamate. L-Aspartate + 2-Oxoglutarate <=> Oxaloacetate + L-Glutamate (R00355, EC 2.6.1.1). Catalysed by aspartate aminotransferase: E7T10_10385.

Compounds on the reference map, across all species
CO2; Ammonia; L-Glutamate; 2-Oxoglutarate; L-Aspartate; L-Arginine; L-Glutamine; L-Ornithine; Urea; Fumarate; Carbamoyl phosphate; HCO3-; L-Citrulline; N-Acetylornithine; N-Acetyl-L-glutamate; Urea-1-carboxylate; N-Acetyl-L-glutamate 5-semialdehyde; N-(L-Arginino)succinate; N-Acetyl-L-glutamate 5-phosphate; N-Acetyl-L-citrulline; LysW-L-glutamate; LysW-L-glutamyl 5-phosphate; LysW-L-glutamate 5-semialdehyde; LysW-L-ornithine

Name of this pathway: Arginine biosynthesis - Brevundimonas sp. SGAir0440
KEGG pathway brev00220
Class: Metabolism > Amino acid metabolism

Modules complete in this genome
Ornithine biosynthesis, glutamate => ornithine (M00028)
Arginine biosynthesis, ornithine => arginine (M00844)

Related pathways
Citrate cycle (TCA cycle); Pyrimidine metabolism; Alanine, aspartate and glutamate metabolism; Arginine and proline metabolism; D-Amino acid metabolism; Nitrogen metabolism
